Propanoate metabolism in Lachnospira nov ERR1203977
Subsystem of AGORA2 Lachnospira nov ERR1203977, a genome-scale metabolic model of Lachnospira nov ERR1203977, version 2.01. It holds 4 reactions and 6 genes.
Reactions are grouped by the subsystem they have in other AGORA2 strains.

- Acetoacetate + ATP + Coenzyme A -> Acetoacetyl-CoA + AMP + Diphosphate in the cytoplasm. Acetoacetyl Coenzyme A:Acetate Coa-Transferase (EC 6.2.1.16), encoded by (ERR1203977.contigs.RAST.CDS.2819 or ERR1203977.contigs.RAST.CDS.537 or ERR1203977.contigs.RAST.CDS.2332) and unknown gene. Rhea 16120; KEGG R01357; MetaNetX MNXR95136.
- 2-Oxobutanoate + Coenzyme A -> Formate + Propanoyl-CoA in the cytoplasm. 2-Oxobutanoate formate lyase (EC 2.3.1.54), encoded by ERR1203977.contigs.RAST.CDS.689. MetaNetX MNXR3938.
- hydrogenphosphate + Propanoyl-CoA -> Coenzyme A + Propanoyl phosphate in the cytoplasm. Phosphate acetyltransferase (EC 2.3.1.8), encoded by ERR1203977.contigs.RAST.CDS.1797. MetaNetX MNXR4501.
- ADP + Propanoyl phosphate <-> ATP + Propionate in the cytoplasm. Propionate kinase (EC 2.7.2.1), encoded by ERR1203977.contigs.RAST.CDS.1796. MetaNetX MNXR4375.

Genes: ERR1203977.contigs.RAST.CDS.2819, ERR1203977.contigs.RAST.CDS.537, ERR1203977.contigs.RAST.CDS.2332, ERR1203977.contigs.RAST.CDS.689, ERR1203977.contigs.RAST.CDS.1796, ERR1203977.contigs.RAST.CDS.1797